Lactobacillus parabuchneri strain FAM23169 (Tjmoutinho/Lactobacillus): One carbon pool by folate
Organism: Lentilactobacillus parabuchneri
11 reactions and 7 genes.
The model file names no subsystems; reactions are grouped by the subsystem or pathway that their identifiers have in BiGG, VMH, KEGG or MetaCyc, so a group may be only a fragment of its pathway.

1. 5-methyltetrahydrofolate:NADP+ oxidoreductase (rxn00910_c), EC 1.5.1.20
   NADP + 5-Methyltetrahydrofolate ⇌ NADPH + H+ + 5-10-Methylenetetrahydrofolate  (cytosol)
   Genes: 152331_._28_._peg_._564

2. 5,10-methylenetetrahydrofolate:NADP+ oxidoreductase (rxn00907_c), EC 1.5.1.5
   NADP + 5-10-Methylenetetrahydrofolate ⇌ NADPH + 5-10-Methenyltetrahydrofolate  (cytosol)
   Genes: 152331_._28_._peg_._2258 and 152331_._28_._peg_._2258

3. 5,10-Methenyltetrahydrofolate 5-hydrolase(decyclizing) (rxn01211_c), EC 3.5.4.9
   H2O + 5-10-Methenyltetrahydrofolate ⇌ H+ + 10-Formyltetrahydrofolate  (cytosol)
   Genes: 152331_._28_._peg_._2322 or (152331_._28_._peg_._2258 and 152331_._28_._peg_._2258)

4. Formate:tetrahydrofolate ligase (ADP-forming) (rxn00690_c), EC 6.3.4.3
   ATP + Formate + Tetrahydrofolate ⇌ ADP + Phosphate + 10-Formyltetrahydrofolate  (cytosol)
   Genes: 152331_._28_._peg_._2322

5. rxn03005 (rxn03005_c), EC 2.1.2.2
   2 H+ + Tetrahydrofolate + N-Formyl-GAR ⇌ H2O + 5-10-Methenyltetrahydrofolate + GAR  (cytosol)
   Genes: 152331_._28_._peg_._517

6. S-Aminomethyldihydrolipoylprotein:(6S)-tetrahydrofolate aminomethyltransferase (ammonia-forming) (rxn01652_c), EC 2.1.2.10
   H2O + 5-10-Methenyltetrahydrofolate ⇌ H+ + 5-Formyltetrahydrofolate  (cytosol)
   Genes: 152331_._28_._peg_._517

7. 5-Formyltetrahydrofolate:L-glutamate N-formiminotransferase (rxn02283_c), EC 2.1.2.5
   L-Glutamate + 5-Formyltetrahydrofolate ⇌ H+ + Tetrahydrofolate + N-Formyl-L-glutamate  (cytosol)
   Genes: 152331_._28_._peg_._2270

8. 5,6,7,8-Tetrahydrofolate:NADP+ oxidoreductase (rxn00686_c), EC 1.5.1.3
   NADP + Tetrahydrofolate ⇌ NADPH + H+ + Dihydrofolate  (cytosol)
   Genes: 152331_._28_._peg_._2354

9. Dihydrofolate:NADP+ oxidoreductase (rxn01602_c), EC 1.5.1.3
   NADP + Dihydrofolate ⇌ NADPH + H+ + Folate  (cytosol)
   Genes: 152331_._28_._peg_._2354

10. 5-Formyltetrahydrofolate cyclo-ligase (ADP-forming) (rxn01653_c), EC 6.3.3.2
   ATP + 5-Formyltetrahydrofolate → ADP + Phosphate + 5-10-Methenyltetrahydrofolate  (cytosol)
   Genes: 152331_._28_._peg_._2236

11. 5-methyltetrahydrofolate:NAD+ oxidoreductase (rxn04954_c), EC 1.5.1.20
   NAD + 5-Methyltetrahydrofolate ⇌ NADH + H+ + 5-10-Methylenetetrahydrofolate  (cytosol)
   Genes: 152331_._28_._peg_._564